One subsystem of 1048264.3 (emmamglass/PATHGENN), a genome-scale metabolic model of Streptococcus pyogenes HKU QMH11M0907901: 3 reactions and 2 genes.
The model file names no subsystems; reactions are grouped by the subsystem or pathway that their identifiers have in BiGG, VMH, KEGG or MetaCyc, so a group may be only a fragment of its pathway.
Identifiers like mart:BTR34_17635 are KEGG genes, often of other species, which seem to stand in for this genome's matching genes.

- Trinitrotoluene + 2 NADPH + 2 H+ ⇌ 4-Hydroxylamino-2,6-dinitrotoluene + H2O + 2 NADP in the cytosol. rxn07804 (EC 1.-.-.-), encoded by mart:BTR34_17635 or caph:CGC49_06600.
- 2 NADH + 2 H+ + Trinitrotoluene ⇌ H2O + 2 NAD + 4-Hydroxylamino-2,6-dinitrotoluene in the cytosol. rxn07807 (EC 1.-.-.-), encoded by mart:BTR34_17635 or caph:CGC49_06600.
- 2 NADH + 2 H+ + Trinitrotoluene ⇌ 2-Hydroxylamino-4,6-dinitrotoluene + H2O + 2 NAD in the cytosol. rxn07832 (EC 1.-.-.-), encoded by mart:BTR34_17635 or caph:CGC49_06600.

Genes: mart:BTR34_17635, caph:CGC49_06600

Subsystem: Nitrotoluene degradation